One subsystem of SR (SysBioChalmers/EnzymeConstrained_humanModels), a genome-scale metabolic model of Homo sapiens: 16 reactions and 21 genes.

1. HMR_4130, EC 2.7.1.6
   ATP + galactose -> ADP + alpha-D-galactose-1-phosphate + H+  (cytosol)
   Genes: GALK1 or GALK2

2. HMR_4131, EC 2.7.7.12
   glucose-1-phosphate + UDP-galactose <-> alpha-D-galactose-1-phosphate + UDP-glucose  (cytosol)
   Genes: GALT

3. HMR_8767, EC 2.7.7.12
   alpha-D-galactose-1-phosphate + H+ + UTP -> PPi + UDP-galactose  (cytosol)
   Genes: GALT

4. HMR_4128, EC 5.1.3.2
   UDP-galactose <-> UDP-glucose  (cytosol)
   Genes: GALE
   Evidence: PMID 191453, 845161

5. HMR_4132, EC 2.7.7.12
   galactose-1-phosphate + UDP-glucose -> glucose-1-phosphate + UDP-galactose  (cytosol)
   Genes: GALT
   Evidence: PMID 10993714

6. HMR_3944, EC 2.7.7.9
   glucose-1-phosphate + H+ + UTP -> PPi + UDP-glucose  (cytosol)
   Genes: UGP2
   Evidence: PMID 223665, 4433565, 4436332, 6318818, 6320876, 8612650

7. HMR_4303, EC 3.2.1.10, 3.2.1.20, 3.2.1.48
   H2O + sucrose -> fructose + glucose  (extracellular)
   Genes: GAA or GANC
   Evidence: PMID 12055199

8. HMR_4414, EC 2.7.1.6
   ATP + galactose -> ADP + galactose-1-phosphate + H+  (cytosol)
   Genes: GALK1 or GALK2 or FAM227B
   Evidence: PMID 8908517

9. HMR_4416, EC 3.2.1.22, 3.2.1.23
   galactosylglycerol + H2O -> galactose + glycerol  (extracellular)
   Genes: GLA or GLB1 or RPL36A
   Evidence: PMID 3569296

10. HMR_7674, EC 2.4.1.22
   glucose + UDP-galactose -> H+ + lactose + UDP  (Golgi apparatus)
   Genes: B4GALT1 or B4GALT2

11. Ketohexokinase, EC 2.7.1.3
   ATP + D-tagatose -> ADP + D-tagatose-6-phosphate + H+  (cytosol)
   Genes: KHK

12. HMR_4774, EC 2.7.1.11
   CDP + H+ + tagatose-1,6-bisphosphate <-> CTP + D-tagatose-6-phosphate  (cytosol)
   Genes: PFKP or PFKL or PFKM
   Evidence: PMID 131802, 1810251, 193556, 2987258, 6091737

13. HMR_4775, EC 2.7.1.11
   D-tagatose-6-phosphate + ITP <-> H+ + IDP + tagatose-1,6-bisphosphate  (cytosol)
   Genes: PFKP or PFKL or PFKM
   Evidence: PMID 131802, 1810251

14. Fructose-Bisphosphate Aldolase, EC 4.1.2.13
   D-tagatose-6-phosphate <-> DHAP + glyceraldehyde  (cytosol)
   Genes: ALDOC or ALDOA or LOC112694756

15. HMR_8766, EC 1.1.1.21
   galactose + H+ + NADPH <-> galactitol + NADP+  (cytosol)
   Genes: AKR1B1

16. Ketohexokinase (D-Tagatose), EC 2.7.1.3
   ATP + D-tagatose -> ADP + H+ + D-Tagatose 1-Phosphate  (cytosol)
   Genes: KHK
   Evidence: PMID 2996495, 6284103, 6298387

Genes: UGP2, GALE, GALK1, GALK2, GALT, GAA, GANC, FAM227B, GLA, GLB1, RPL36A, PFKP, PFKL, PFKM, B4GALT1, B4GALT2, KHK, ALDOC, ALDOA, LOC112694756, AKR1B1

Subsystem: Galactose metabolism